AGORA2 Escherichia coli DEC1D: Steroid metabolism
Organism: Escherichia coli DEC1D
3 reactions and 5 genes.

1. 3alpha,7alpha,24-trihydroxy-5beta-cholestanoyl-CoA oxidoreductase (NAD) (CE5166OR)
   25(S)-trihydroxycoprostanoyl-CoA + NAD+ ⇌ 3a,7a-Dihydroxy-5b-24-oxocholestanoyl-CoA + H+ + NADH  (cytosol)
   Genes: BC41_RS01305 or BC41_RS09380

2. 11-Deoxycorticosterone ketol-isomerase (DOCTNKI)
   11-deoxycorticosterone ⇌ 20-Hydroxy-3-oxopregn-4-en-21-al  (cytosol)
   Genes: BC41_RS07345 or WP_032161167.1

3. Steryl-Sulfatase (STS1), EC 3.1.6.2
   3beta-hydroxyandrost-5-en-17-one 3-sulfate(1-) + H2O → 3beta-hydroxyandrost-5-en-17-one + H+ + sulfate  (cytosol)
   Genes: BC41_RS02180